Lactobacillus paracasei subsp. paracasei CNCM I-4270 (Tjmoutinho/Lactobacillus): Retinol metabolism
Organism: Lacticaseibacillus paracasei subsp. paracasei
4 reactions and 3 genes.
The model file names no subsystems; reactions are grouped by the subsystem or pathway that their identifiers have in BiGG, VMH, KEGG or MetaCyc, so a group may be only a fragment of its pathway.

1. Palmitoyl-CoA:retinol O-acyltransferase, EC 2.3.1.76
   Palmitoyl-CoA + Retinol <-> CoA + Retinol palmitate  (cytosol)
   Genes: 1256202_._3_._peg_._2790

2. Acyl-CoA:retinol O-acyltransferase, EC 2.3.1.76
   Retinol + Acyl-CoA <-> CoA + H+ + Retinyl ester  (cytosol)
   Genes: 1256202_._3_._peg_._2790

3. Retinol:NAD+ oxidoreductase, EC 1.1.1.1, 1.1.1.105
   NAD + Retinol <-> NADH + H+ + Retinal  (cytosol)
   Genes: 1256202_._3_._peg_._2443 or 1256202_._3_._peg_._452

4. Palmitoyl-CoA:retinol O-acyltransferase, EC 2.3.1.76
   Palmitoyl-CoA + 11-cis-Retinol <-> CoA + 11-cis-Retinyl palmitate  (cytosol)
   Genes: 1256202_._3_._peg_._2790

Genes: 1256202_._3_._peg_._2790, 1256202_._3_._peg_._2443, 1256202_._3_._peg_._452